Cardiolipin Biosynthesis CL(i-14:0/i-12:0/a-13:0/i-13:0) (SMP0061672, PW062624)

Organism: Homo sapiens
Category: Disease

Description:
Cardiolipin (CL) is an important component of the inner mitochondrial membrane where it constitutes about 20% of the total lipid composition. It is essential for the optimal function of numerous enzymes that are involved in mitochondrial energy metabolism. (Wikipedia) Cardiolipin biosynthesis occurs mainly in the mitochondria, but there also exists an alternative synthesis route for CDP-diacylglycerol that takes place in the endoplasmic reticulum. This second route may supplement this pathway. All membrane-localized enzymes are coloured dark green in the image. First, dihydroxyacetone phosphate (or glycerone phosphate) from glycolysis is used by the cytosolic enzyme glycerol-3-phosphate dehydrogenase [NAD(+)] to synthesize sn-glycerol 3-phosphate. Second, the mitochondrial outer membrane enzyme glycerol-3-phosphate acyltransferase esterifies an acyl-group to the sn-1 position of sn-glycerol 3-phosphate to form 1-acyl-sn-glycerol 3-phosphate (lysophosphatidic acid or LPA). Third, the enzyme 1-acyl-sn-glycerol-3-phosphate acyltransferase converts LPA into phosphatidic acid (PA or 1,2-diacyl-sn-glycerol 3-phosphate) by esterifying an acyl-group to the sn-2 position of the glycerol backbone. PA is then transferred to the inner mitochondrial membrane to continue cardiolipin synthesis. Fourth, magnesium-dependent phosphatidate cytidylyltransferase catalyzes the conversion of PA into CDP-diacylglycerol. Fifth, CDP-diacylglycerol--glycerol-3-phosphate 3-phosphatidyltransferase synthesizes phosphatidylglycerophosphate (PGP). Sixth, phosphatidylglycerophosphatase and protein-tyrosine phosphatase dephosphorylates PGP to form phosphatidylglycerol (PG). Last, cardiolipin synthase catalyzes the synthesis of cardiolipin by transferring a phosphatidyl group from a second CDP-diacylglycerol to PG. It requires a divalent metal cation cofactor. Newly synthesized cardiolipins undergo remodeling, a process carried out by the enzyme tafazzin. A mutated tafazzin gene disrupts this post-synthetic remodeling and causes Barth syndrome (BTHS), an X-linked human disease (PMID: 16973164). BTHS patients seem to lack acyl specificity and consequently, many potential cardiolipin species can exist (PMID: 16226238).

Steps:
1. NADH + Dihydroxyacetone phosphate + Hydrogen Ion => NAD + Glycerol 3-phosphate; catalysed by Glycerol-3-phosphate dehydrogenase [NAD(+)], cytoplasmic (GPD1)
2. Isotetradecanoyl-CoA + Glycerol 3-phosphate => Coenzyme A + LPA(i-14:0/0:0); catalysed by Glycerol-3-phosphate acyltransferase 1, mitochondrial (GPAM)
3. LPA(i-14:0/0:0) + Isododecanoyl-CoA => Coenzyme A + PA(i-14:0/i-12:0); catalysed by 1-acyl-sn-glycerol-3-phosphate acyltransferase epsilon (AGPAT5)
4. PA(i-14:0/i-12:0) + Cytidine triphosphate => CDP-DG(i-14:0/i-12:0) + Pyrophosphate; catalysed by Phosphatidate cytidylyltransferase 2 (CDS2); EC 2.7.7.41
5. CDP-DG(i-14:0/i-12:0) + Glycerol 3-phosphate => Cytidine monophosphate + PGP(i-14:0/i-12:0); catalysed by CDP-diacylglycerol--glycerol-3-phosphate 3-phosphatidyltransferase, mitochondrial (PGS1); EC 2.7.8.5
6. Water + PGP(i-14:0/i-12:0) => PG(i-14:0/i-12:0) + Phosphate; catalysed by Phosphatidylglycerophosphatase and protein-tyrosine phosphatase 1 (PTPMT1)
7. PG(i-14:0/i-12:0) + CDP-DG(a-13:0/i-13:0) => CL(i-14:0/i-12:0/a-13:0/i-13:0) + Cytidine monophosphate; catalysed by Cardiolipin synthase (CRLS1)

Linked pathways:
Glycolysis via Dihydroxyacetone phosphate

Proteins:
Phosphatidate cytidylyltransferase 2 (CDS2, O95674); Cardiolipin synthase (CRLS1, Q9UJA2); CDP-diacylglycerol--glycerol-3-phosphate 3-phosphatidyltransferase, mitochondrial (PGS1, Q32NB8); Glycerol-3-phosphate acyltransferase 1, mitochondrial (GPAM, Q9HCL2); Glycerol-3-phosphate dehydrogenase [NAD(+)], cytoplasmic (GPD1, P21695); Phosphatidylglycerophosphatase and protein-tyrosine phosphatase 1 (PTPMT1, Q8WUK0); 1-acyl-sn-glycerol-3-phosphate acyltransferase epsilon (AGPAT5, Q9NUQ2)

Metabolites:
CDP-DG(a-13:0/i-13:0); CDP-DG(i-14:0/i-12:0); CL(i-14:0/i-12:0/a-13:0/i-13:0); Coenzyme A; Cytidine monophosphate; Cytidine triphosphate; Dihydroxyacetone phosphate; Glycerol 3-phosphate; Hydrogen Ion; Isododecanoyl-CoA; Isotetradecanoyl-CoA; LPA(i-14:0/0:0); NAD; NADH; PA(i-14:0/i-12:0); PG(i-14:0/i-12:0); PGP(i-14:0/i-12:0); Phosphate; Pyrophosphate; Water

References:
PMID 16678169, PMID 21173190, PMID 22409430, PMID 18238778, PMID 16460752, PMID 24549054, PMID 7772607, PMID 14702039, PMID 17974005